One subsystem of AGORA2 Ruminococcus obeum A2 162, a genome-scale metabolic model of Ruminococcus obeum A2 162, version 2.01: 9 reactions and 6 genes.

1. acyl-carrier protein synthase, EC 2.7.8.7
   apoprotein + CoA -> acyl carrier protein + H+ + adenosine 3,5-bismonophosphate(4-)  (cytosol)
   MetaNetX MNXR81542

2. 2-dehydropantoate 2-reductase, EC 1.1.1.169
   2-Dehydropantoate + H+ + NADPH -> NADP+ + (R)-Pantoate  (cytosol)
   Genes: 657314.3.175.peg

3. Pantothenate Kinase, EC 2.7.1.33
   ATP + (R)-Pantothenate -> D-4-Phosphopantothenate + ADP + H+  (cytosol)
   Genes: 657314.3.2918_9.peg
   Rhea 16376; KEGG R03018; MetaNetX MNXR103050

4. Phosphopantothenate-Cysteine Ligase, EC 6.3.2.-, 6.3.2.5
   D-4-Phosphopantothenate + ATP + L-cysteine -> N-((R)-4-Phosphopantothenoyl)-L-cysteine + AMP + H+ + Diphosphate  (cytosol)
   Genes: 657314.3.peg.2920
   Rhea 25159; KEGG R04230; MetaNetX MNXR103120

5. Phosphopantothenoylcysteine Decarboxylase, EC 4.1.1.36
   N-((R)-4-Phosphopantothenoyl)-L-cysteine + H+ -> CO2 + Pantetheine 4-phosphate  (cytosol)
   Genes: 657314.3.2920.peg
   Rhea 16796; KEGG R03269; MetaNetX MNXR103098

6. Phosphopantetheine Adenylyltransferase (Ec 2.7.7.3)
   ATP + H+ + Pantetheine 4-phosphate -> Dephospho-CoA + Diphosphate  (cytosol)
   Genes: 657314.3.2461_15.peg
   MetaNetX MNXR4514

7. Dephospho Coenzyme A Kinase, EC 2.7.1.24
   ATP + Dephospho-CoA -> ADP + CoA + H+  (cytosol)
   Genes: 657314.3.2322_12.peg
   Rhea 18248; KEGG R00130; MetaNetX MNXR97762

8. ATP:Pantothenate 4-Phosphotransferase, EC 2.7.1.33
   ATP + pantetheine <-> ADP + H+ + Pantetheine 4-phosphate  (cytosol)
   Genes: 657314.3.2918_9.peg
   MetaNetX MNXR5843

9. (R)-4-Phosphopantothenate:L-Cysteine Ligase Ec:6.3.2.5
   D-4-Phosphopantothenate + CTP + L-cysteine -> N-((R)-4-Phosphopantothenoyl)-L-cysteine + CMP + H+ + Diphosphate  (cytosol)
   Genes: 657314.3.2920.peg
   MetaNetX MNXR4400

Subsystem: CoA synthesis